Pyrimidine metabolism in an organism or community that the file does not name
Subsystem of iCTH775 (maranasgroup/iCTH669), a genome-scale metabolic model of an organism or community that the file does not name. It holds 18 reactions and 5 genes.
The model file names no subsystems; reactions are grouped by the subsystem or pathway that their identifiers have in BiGG, VMH, KEGG or MetaCyc, so a group may be only a fragment of its pathway.

1. ITP:cytidine 5'-phosphotransferase (ITCY), EC 2.7.1.48
   Cytidine_c + ITP_c → CMP_c + H plus c + IDP_c  (cytosol)
   Genes: CLO1313_RS09560_CDS_1 [CLO1313_RS09560]

2. DCTP deaminase (DCTPD2), EC 3.5.4.13
   CTP_c + H2O_c + H plus c → NH3_c + UTP_c  (cytosol)
   Genes: GenBank_deoxycytidine_triphosphate_deaminase Closed in the default model.

3. DCMP deaminase (DCMPDA), EC 3.5.4.12
   dCMP_c + H2O_c + H plus c ⇌ dUMP_c + NH3_c  (cytosol)
   Genes: GenBank_CMP_dCMP_deaminase_zinc__binding_protein_2599

4. UTP:cytidine 5'-phosphotransferase (UTCY), EC 2.7.1.48
   Cytidine_c + UTP_c → CMP_c + H plus c + UDP_c  (cytosol)
   Genes: CLO1313_RS09560_CDS_1 [CLO1313_RS09560]

5. Dihydroorotase (DHR), EC 3.5.2.3
   S Dihydroorotate c + H2O_c ⇌ N Carbamoyl L aspartate c + H plus c  (cytosol)
   Genes: CLO1313_RS06425_CDS_1 [CLO1313_RS06425]

6. UTP:uridine 5'-phosphotransferase (UTUP), EC 2.7.1.48
   Uridine_c + UTP_c → H plus c + UDP_c + UMP_c  (cytosol)
   Genes: CLO1313_RS09560_CDS_1 [CLO1313_RS09560]

7. Uridine kinase (ITP:Uridine) (URIK3), EC 2.7.1.48
   ITP_c + Uridine_c → H plus c + IDP_c + UMP_c  (cytosol)
   Genes: CLO1313_RS09560_CDS_1 [CLO1313_RS09560]

8. DATP:cytidine 5'-phosphotransferase (DATCY), EC 2.7.1.48
   Cytidine_c + dATP_c → CMP_c + dADP_c + H plus c  (cytosol)
   Genes: CLO1313_RS09560_CDS_1 [CLO1313_RS09560]

9. DATP:uridine 5'-phosphotransferase (DATUP), EC 2.7.1.48
   dATP_c + Uridine_c → dADP_c + H plus c + UMP_c  (cytosol)
   Genes: CLO1313_RS09560_CDS_1 [CLO1313_RS09560]

10. DGTP:uridine 5'-phosphotransferase (DGTUP), EC 2.7.1.48
   dGTP_c + Uridine_c → dGDP_c + H plus c + UMP_c  (cytosol)
   Genes: CLO1313_RS09560_CDS_1 [CLO1313_RS09560]

11. DGTP:cytidine 5'-phosphotransferase (DGTCY), EC 2.7.1.48
   Cytidine_c + dGTP_c → CMP_c + dGDP_c + H plus c  (cytosol)
   Genes: CLO1313_RS09560_CDS_1 [CLO1313_RS09560]

12. DTTP:cytidine 5'-phosphotransferase (DTTGY), EC 2.7.1.48
   Cytidine_c + TTP_c → CMP_c + dTDP_c + H plus c  (cytosol)
   Genes: CLO1313_RS09560_CDS_1 [CLO1313_RS09560]

13. DTTP:uridine 5'-phosphotransferase (DTTUP), EC 2.7.1.48
   TTP_c + Uridine_c → dTDP_c + H plus c + UMP_c  (cytosol)
   Genes: CLO1313_RS09560_CDS_1 [CLO1313_RS09560]

14. Pyrimidine-nucleoside phosphorylase (cytosine) (PYNP1), EC 2.4.2.2
   Cytidine_c + Phosphate_c ⇌ Cytosine_c + Ribose 1 phosphate c  (cytosol)
   Genes: CLO1313_RS07795_CDS_1 [CLO1313_RS07795]

15. DCTP:uridine 5'-phosphotransferase (DCTUP), EC 2.7.1.48
   dCTP_c + Uridine_c → dCDP_c + H plus c + UMP_c  (cytosol)
   Genes: CLO1313_RS09560_CDS_1 [CLO1313_RS09560]

16. DUTP:uridine 5'-phosphotransferase (DUTUP), EC 2.7.1.48
   dUTP_c + Uridine_c → dUDP_c + H plus c + UMP_c  (cytosol)
   Genes: CLO1313_RS09560_CDS_1 [CLO1313_RS09560]

17. DCTP:cytidine 5'-phosphotransferase (DCTCP), EC 2.7.1.48
   Cytidine_c + dCTP_c → CMP_c + dCDP_c + H plus c  (cytosol)
   Genes: CLO1313_RS09560_CDS_1 [CLO1313_RS09560]

18. DUTP:cytidine 5'-phosphotransferase (DUTCP), EC 2.7.1.48
   Cytidine_c + dUTP_c → CMP_c + dUDP_c + H plus c  (cytosol)
   Genes: CLO1313_RS09560_CDS_1 [CLO1313_RS09560]